A KEGG organism pathway
Organism: Collimonas pratensis (Prokaryotes > Bacteria > Betaproteobacteria > Collimonas) (part 3 of 8)
Projected from a reference pathway through KEGG orthologs, so not all of it need apply to this organism.

Reaction sequence 21
Step 5: Indoleglycerol phosphate <=> L-Tryptophan. L-Serine + Indoleglycerol phosphate <=> L-Tryptophan + D-Glyceraldehyde 3-phosphate + H2O (R02722, EC 4.2.1.20). Catalysed by tryptophan synthase alpha chain: trpA (CPter91_2440); tryptophan synthase beta chain: trpB (CPter91_2439).

Reaction sequence 22
Step 1: L-Glutamate <=> N-Acetyl-L-glutamate. Acetyl-CoA + L-Glutamate <=> CoA + N-Acetyl-L-glutamate (R00259, EC 2.3.1.1). Catalysed by glutamate N-acetyltransferase / amino-acid N-acetyltransferase: argJ (CPter91_4897); amino-acid N-acetyltransferase: argA (CPter91_1572); N-acetylglutamate synthase: CPter91_0193.
Step 2: N-Acetyl-L-glutamate <=> N-Acetyl-L-glutamate 5-phosphate. ATP + N-Acetyl-L-glutamate <=> ADP + N-Acetyl-L-glutamate 5-phosphate (R02649, EC 2.7.2.8). Catalysed by acetylglutamate kinase: argB (CPter91_5239).
Step 3: N-Acetyl-L-glutamate 5-phosphate <=> N-Acetyl-L-glutamate 5-semialdehyde. N-Acetyl-L-glutamate 5-semialdehyde + Orthophosphate + NADP+ <=> N-Acetyl-L-glutamate 5-phosphate + NADPH + H+ (R03443, EC 1.2.1.38). Catalysed by N-acetyl-gamma-glutamyl-phosphate reductase: argC (CPter91_4938).
Step 4: N-Acetyl-L-glutamate 5-semialdehyde <=> N-Acetylornithine. N-Acetylornithine + 2-Oxoglutarate <=> N-Acetyl-L-glutamate 5-semialdehyde + L-Glutamate (R02283, EC 2.6.1.11). Catalysed by acetylornithine/N-succinyldiaminopimelate aminotransferase: argD.
Step 5: N-Acetylornithine <=> L-Ornithine. N-Acetylornithine + H2O <=> Acetate + L-Ornithine (R00669, EC 3.5.1.16). Catalysed by acetylornithine deacetylase: argE (CPter91_4973). Alternatively: N-Acetylornithine + L-Glutamate <=> L-Ornithine + N-Acetyl-L-glutamate (R02282, EC 2.3.1.35). Catalysed by glutamate N-acetyltransferase / amino-acid N-acetyltransferase: argJ.

Reaction sequence 23
Step 1: Acetyl-CoA + Oxaloacetate <=> Citrate. Reaction R00351 (gltA, CPter91_3864, CPter91_4111), as in step 1 of reaction sequence 4.
Step 2: Citrate <=> cis-Aconitate. Reaction R01325 (acnA), as in step 2 of reaction sequence 4.
Step 3: cis-Aconitate <=> Isocitrate. Reaction R01900 (acnA), as in step 2 of reaction sequence 4.
Step 4: Isocitrate <=> Glyoxylate. Isocitrate <=> Succinate + Glyoxylate (R00479, EC 4.1.3.1). Catalysed by isocitrate/methylisocitrate lyase: aceA.
Step 5: Acetyl-CoA + Glyoxylate <=> (S)-Malate. (S)-Malate + CoA <=> Acetyl-CoA + H2O + Glyoxylate (R00472, EC 2.3.3.9). Catalysed by malate synthase: aceB (CPter91_3152).
Step 6: (S)-Malate <=> Oxaloacetate. Reaction R00342 (mdh), as in step 10 of reaction sequence 4.

Reaction sequence 24
Step 1: L-Aspartate <=> 4-Phospho-L-aspartate. Reaction R00480 (CPter91_3046), as in step 1 of reaction sequence 11.
Step 2: 4-Phospho-L-aspartate <=> L-Aspartate 4-semialdehyde. Reaction R02291 (asd), as in step 2 of reaction sequence 11.
Step 3: L-Aspartate 4-semialdehyde <=> L-Homoserine. L-Homoserine + NAD+ <=> L-Aspartate 4-semialdehyde + NADH + H+ (R01773, EC 1.1.1.3). Catalysed by homoserine dehydrogenase: CPter91_3200. Alternatively: L-Homoserine + NADP+ <=> L-Aspartate 4-semialdehyde + NADPH + H+ (R01775, EC 1.1.1.3). Catalysed by homoserine dehydrogenase: CPter91_3200.
Step 4: L-Homoserine <=> O-Phospho-L-homoserine. ATP + L-Homoserine <=> ADP + O-Phospho-L-homoserine (R01771, EC 2.7.1.39). Catalysed by homoserine kinase type II: thrB (CPter91_0842).
Step 5: O-Phospho-L-homoserine <=> L-Threonine. O-Phospho-L-homoserine + H2O <=> L-Threonine + Orthophosphate (R01466, EC 4.2.3.1). Catalysed by threonine synthase: thrC (CPter91_2959).

Reaction sequence 25
Step 1: UDP <=> dUDP. Reaction R02018 (CPter91_4842, CPter91_4841), as in step 7 of reaction sequence 16.
Step 2: dUDP <=> dUTP. Reaction R02331 (CPter91_2478), as in step 8 of reaction sequence 16.
Step 3: dUTP <=> dUMP. dUTP + H2O <=> dUMP + Diphosphate (R02100, EC 3.6.1.23). Catalysed by dUTP diphosphatase: dut (CPter91_1206).
Step 4: dUMP <=> dTMP. dUMP + 5,10-Methylenetetrahydrofolate <=> Dihydrofolate + dTMP (R02101, EC 2.1.1.45). Catalysed by thymidylate synthase: thyA (CPter91_3541).
Step 5: dTMP <=> dTDP. ATP + dTMP <=> ADP + dTDP (R02094, EC 2.7.4.9). Catalysed by dTMP kinase: tmk (CPter91_2375).
Step 6: dTDP <=> dTTP. ATP + dTDP <=> ADP + dTTP (R02093, EC 2.7.4.6). Catalysed by nucleoside-diphosphate kinase: CPter91_2478.

Reaction sequence 26 (genes listed for only part of it)
Step 1: AMP <=> IMP. Reaction R00181. No gene is listed for this step.
Step 2: IMP <=> Inosine. IMP + H2O <=> Inosine + Orthophosphate (R01126, EC 3.1.3.5). Catalysed by 5'-nucleotidase: CPter91_0991, CPter91_5084; 5'/3'-nucleotidase: surE (CPter91_2471).
Step 3: From the substrate of step 1: AMP <=> Adenosine. AMP + H2O <=> Adenosine + Orthophosphate (R00183, EC 3.1.3.5). Catalysed by 5'-nucleotidase: CPter91_0991, CPter91_5084; 5'/3'-nucleotidase: surE.
Step 4: Adenosine <=> Inosine. Adenosine + H2O <=> Inosine + Ammonia (R01560, EC 3.5.4.4). Catalysed by purine-nucleoside/S-methyl-5'-thioadenosine phosphorylase / adenosine deaminase: CPter91_2315.
Step 5: Inosine <=> Hypoxanthine. Inosine + Orthophosphate <=> Hypoxanthine + alpha-D-Ribose 1-phosphate (R01863, EC 2.4.2.1). Catalysed by purine-nucleoside/S-methyl-5'-thioadenosine phosphorylase / adenosine deaminase: CPter91_2315; purine/pyrimidine-nucleoside phosphorylase: CPter91_1245.
Step 6: Hypoxanthine <=> Xanthine. Hypoxanthine + NAD+ + H2O <=> Xanthine + NADH + H+ (R01768, EC 1.17.1.4). Catalysed by xanthine dehydrogenase small subunit: xdhA (CPter91_5150); xanthine dehydrogenase large subunit: xdhB (CPter91_5151).
Step 7: Xanthine <=> Urate. Xanthine + NAD+ + H2O <=> Urate + NADH + H+ (R02103, EC 1.17.1.4). Catalysed by xanthine dehydrogenase small subunit: xdhA; xanthine dehydrogenase large subunit: xdhB.

Reaction sequence 27
Step 1: IMP <=> Xanthosine 5'-phosphate. IMP + NAD+ + H2O <=> Xanthosine 5'-phosphate + NADH + H+ (R01130, EC 1.1.1.205). Catalysed by IMP dehydrogenase: guaB (CPter91_3664).
Step 2: Xanthosine 5'-phosphate <=> GMP. ATP + Xanthosine 5'-phosphate + Ammonia <=> AMP + Diphosphate + GMP (R01230, EC 6.3.5.2). Catalysed by GMP synthase (glutamine-hydrolysing): guaA (CPter91_3663). Alternatively: ATP + Xanthosine 5'-phosphate + L-Glutamine + H2O <=> AMP + Diphosphate + GMP + L-Glutamate (R01231, EC 6.3.5.2). Catalysed by GMP synthase (glutamine-hydrolysing): guaA.
Step 3: GMP <=> GDP. ATP + GMP <=> ADP + GDP (R00332, EC 2.7.4.8). Catalysed by guanylate kinase: gmk (CPter91_2961).
Step 4: GDP <=> GTP. ATP + GDP <=> ADP + GTP (R00330, EC 2.7.4.6). Catalysed by nucleoside-diphosphate kinase: CPter91_2478.

Reaction sequence 28
Step 1: UMP <=> UDP. ATP + UMP <=> ADP + UDP (R00158, EC 2.7.4.22). Catalysed by uridylate kinase: pyrH (CPter91_3692).
Step 2: UDP <=> UTP. ATP + UDP <=> ADP + UTP (R00156, EC 2.7.4.6). Catalysed by nucleoside-diphosphate kinase: CPter91_2478.
Step 3: UTP <=> CTP. ATP + UTP + Ammonia <=> ADP + Orthophosphate + CTP (R00571, EC 6.3.4.2). Catalysed by CTP synthase: pyrG (CPter91_3792). Alternatively: ATP + UTP + L-Glutamine + H2O <=> ADP + Orthophosphate + CTP + L-Glutamate (R00573, EC 6.3.4.2). Catalysed by CTP synthase: pyrG.
Step 4: CTP <=> CDP. ATP + CDP <=> ADP + CTP (R00570, EC 2.7.4.6). Catalysed by nucleoside-diphosphate kinase: CPter91_2478.

Reaction sequence 29
Step 1: L-Tyrosine <=> 3-(4-Hydroxyphenyl)pyruvate. L-Tyrosine + 2-Oxoglutarate <=> 3-(4-Hydroxyphenyl)pyruvate + L-Glutamate (R00734, EC 2.6.1.1, 2.6.1.57, 2.6.1.9). Catalysed by aspartate aminotransferase: CPter91_0437; histidinol-phosphate aminotransferase: hisC; aromatic-amino-acid transaminase: CPter91_1378.
Step 2: 3-(4-Hydroxyphenyl)pyruvate <=> Homogentisate. 3-(4-Hydroxyphenyl)pyruvate + Oxygen <=> Homogentisate + CO2 (R02521, EC 1.13.11.27). Catalysed by 4-hydroxyphenylpyruvate dioxygenase: CPter91_0710, hppD (CPter91_2044).
Step 3: Homogentisate <=> 4-Maleylacetoacetate. Homogentisate + Oxygen <=> 4-Maleylacetoacetate (R02519, EC 1.13.11.5). Catalysed by homogentisate 1,2-dioxygenase: hmgA (CPter91_1261).
Step 4: 4-Maleylacetoacetate <=> 4-Fumarylacetoacetate (R03181, EC 5.2.1.2). Catalysed by maleylacetoacetate isomerase: maiA (CPter91_4185).
Step 5: 4-Fumarylacetoacetate <=> Acetoacetate + Fumarate. Acetoacetate + Fumarate <=> 4-Fumarylacetoacetate + H2O (R01364, EC 3.7.1.2). Catalysed by fumarylacetoacetase: fahA (CPter91_1262).

Reaction sequence 30
Step 1: L-Histidine <=> Urocanate. L-Histidine <=> Urocanate + Ammonia (R01168, EC 4.3.1.3). Catalysed by histidine ammonia-lyase: CPter91_1501, CPter91_2459, hutH (CPter91_3111), CPter91_4271.
Step 2: Urocanate <=> 4-Imidazolone-5-propanoate. 4-Imidazolone-5-propanoate <=> Urocanate + H2O (R02914, EC 4.2.1.49). Catalysed by urocanate hydratase: hutU (CPter91_3113).
Step 3: 4-Imidazolone-5-propanoate <=> N-Formimino-L-glutamate. 4-Imidazolone-5-propanoate + H2O <=> N-Formimino-L-glutamate (R02288, EC 3.5.2.7). Catalysed by imidazolonepropionase: hutI (CPter91_3109).
Step 4: N-Formimino-L-glutamate <=> N-Formyl-L-glutamate. N-Formimino-L-glutamate + H2O <=> N-Formyl-L-glutamate + Ammonia (R02286, EC 3.5.3.13). Catalysed by formimidoylglutamate deiminase: hutF (CPter91_3108).
Step 5: N-Formyl-L-glutamate <=> L-Glutamate. N-Formyl-L-glutamate + H2O <=> Formate + L-Glutamate (R00525, EC 3.5.1.68). Catalysed by N-formylglutamate deformylase: hutG (CPter91_3107).

Reaction sequence 31
Step 1: L-Aspartate <=> Iminoaspartate. L-Aspartate + Oxygen <=> Iminoaspartate + Hydrogen peroxide (R00481, EC 1.4.3.16). Catalysed by L-aspartate oxidase: nadB (CPter91_3591).
Step 2: Iminoaspartate <=> Quinolinate. Quinolinate + 2 H2O + Orthophosphate <=> Iminoaspartate + Glycerone phosphate (R04292, EC 2.5.1.72). Catalysed by quinolinate synthase: nadA (CPter91_3597).
Step 3: Quinolinate <=> Nicotinate D-ribonucleotide. Nicotinate D-ribonucleotide + Diphosphate + CO2 <=> Quinolinate + 5-Phospho-alpha-D-ribose 1-diphosphate (R03348, EC 2.4.2.19). Catalysed by nicotinate-nucleotide pyrophosphorylase (carboxylating): nadC (CPter91_2661), nadC (CPter91_3596).
Step 4: Nicotinate D-ribonucleotide <=> Deamino-NAD+. ATP + Nicotinate D-ribonucleotide <=> Diphosphate + Deamino-NAD+ (R03005, EC 2.7.7.18). Catalysed by nicotinate-nucleotide adenylyltransferase: nadD (CPter91_1152).
Step 5: Deamino-NAD+ <=> NAD+. ATP + Deamino-NAD+ + L-Glutamine + H2O <=> AMP + Diphosphate + NAD+ + L-Glutamate (R00257, EC 6.3.5.1). Catalysed by NAD+ synthase (glutamine-hydrolysing): nadE (CPter91_1850).

Reaction sequence 32
Step 1: L-Valine <=> 3-Methyl-2-oxobutanoic acid. Reaction R01214 (ilvE), as in step 5 of reaction sequence 7.
Step 2: 3-Methyl-2-oxobutanoic acid <=> 2-Dehydropantoate. 5,10-Methylenetetrahydrofolate + 3-Methyl-2-oxobutanoic acid + H2O <=> Tetrahydrofolate + 2-Dehydropantoate (R01226, EC 2.1.2.11). Catalysed by 3-methyl-2-oxobutanoate hydroxymethyltransferase: panB (CPter91_4795).
Step 3: 2-Dehydropantoate <=> (R)-Pantoate. (R)-Pantoate + NADP+ <=> 2-Dehydropantoate + NADPH + H+ (R02472, EC 1.1.1.169). Catalysed by 2-dehydropantoate 2-reductase: CPter91_2578, CPter91_4057.
Step 4: New starting compound: L-Aspartate <=> beta-Alanine. L-Aspartate <=> beta-Alanine + CO2 (R00489, EC 4.1.1.11). Catalysed by aspartate 1-decarboxylase: panD (CPter91_4448).
Step 5: (R)-Pantoate + beta-Alanine <=> Pantothenate. ATP + (R)-Pantoate + beta-Alanine <=> AMP + Diphosphate + Pantothenate (R02473, EC 6.3.2.1). Catalysed by pantoate--beta-alanine ligase: panC (CPter91_4308).

Reaction sequence 33
Step 1: Pantothenate <=> D-4'-Phosphopantothenate. ATP + Pantothenate <=> ADP + D-4'-Phosphopantothenate (R03018, EC 2.7.1.33). Catalysed by type III pantothenate kinase: coaX (CPter91_5242).
Step 2: D-4'-Phosphopantothenate <=> (R)-4'-Phosphopantothenoyl-L-cysteine. CTP + D-4'-Phosphopantothenate + L-Cysteine <=> CMP + Diphosphate + (R)-4'-Phosphopantothenoyl-L-cysteine (R04231, EC 6.3.2.5). Catalysed by phosphopantothenoylcysteine decarboxylase / phosphopantothenate---cysteine ligase: coaBC (CPter91_1207).
Step 3: (R)-4'-Phosphopantothenoyl-L-cysteine <=> Pantetheine 4'-phosphate. (R)-4'-Phosphopantothenoyl-L-cysteine <=> Pantetheine 4'-phosphate + CO2 (R03269, EC 4.1.1.36). Catalysed by phosphopantothenoylcysteine decarboxylase / phosphopantothenate---cysteine ligase: coaBC.
Step 4: Pantetheine 4'-phosphate <=> Dephospho-CoA. ATP + Pantetheine 4'-phosphate <=> Diphosphate + Dephospho-CoA (R03035, EC 2.7.7.3). Catalysed by pantetheine-phosphate adenylyltransferase: coaD (CPter91_0667).
Step 5: Dephospho-CoA <=> CoA. ATP + Dephospho-CoA <=> ADP + CoA (R00130, EC 2.7.1.24). Catalysed by dephospho-CoA kinase: coaE (CPter91_4892).

Reaction sequence 34
Step 1: Pimeloyl-[acyl-carrier protein] <=> 8-Amino-7-oxononanoate. Pimeloyl-[acyl-carrier protein] + L-Alanine <=> 8-Amino-7-oxononanoate + Acyl-carrier protein + CO2 (R10124, EC 2.3.1.47). Catalysed by 8-amino-7-oxononanoate synthase: bioF (CPter91_5328).
Step 2: New starting compound: Pimeloyl-CoA <=> 8-Amino-7-oxononanoate. Pimeloyl-CoA + L-Alanine <=> 8-Amino-7-oxononanoate + CoA + CO2 (R03210, EC 2.3.1.47). Catalysed by 8-amino-7-oxononanoate synthase: bioF.
Step 3: 8-Amino-7-oxononanoate <=> 7,8-Diaminononanoate. S-Adenosyl-L-methionine + 8-Amino-7-oxononanoate <=> S-Adenosyl-4-methylthio-2-oxobutanoate + 7,8-Diaminononanoate (R03231, EC 2.6.1.62). Catalysed by adenosylmethionine---8-amino-7-oxononanoate aminotransferase: bioA (CPter91_5327).
Step 4: 7,8-Diaminononanoate <=> Dethiobiotin. ATP + 7,8-Diaminononanoate + CO2 <=> ADP + Orthophosphate + Dethiobiotin (R03182, EC 6.3.3.3). Catalysed by dethiobiotin synthetase: bioD (CPter91_5326).
Step 5: Dethiobiotin <=> Biotin. Dethiobiotin + Sulfur donor + 2 S-Adenosyl-L-methionine + 2 e- + 2 H+ <=> Biotin + 2 L-Methionine + 2 5'-Deoxyadenosine (R01078, EC 2.8.1.6). Catalysed by biotin synthase: bioB (CPter91_5325).

Reaction sequence 35
Step 1: D-Galactonate <=> 2-Dehydro-3-deoxy-D-galactonate. D-Galactonate <=> 2-Dehydro-3-deoxy-D-galactonate + H2O (R03033, EC 4.2.1.6). Catalysed by galactonate dehydratase: CPter91_4966.
Step 2: 2-Dehydro-3-deoxy-D-galactonate <=> 2-Dehydro-3-deoxy-6-phospho-D-galactonate. ATP + 2-Dehydro-3-deoxy-D-galactonate <=> ADP + 2-Dehydro-3-deoxy-6-phospho-D-galactonate (R03387, EC 2.7.1.58). Catalysed by 2-dehydro-3-deoxygalactonokinase: CPter91_4964.
Step 3: 2-Dehydro-3-deoxy-6-phospho-D-galactonate <=> D-Glyceraldehyde 3-phosphate. 2-Dehydro-3-deoxy-6-phospho-D-galactonate <=> Pyruvate + D-Glyceraldehyde 3-phosphate (R01064, EC 4.1.2.21). Catalysed by 2-dehydro-3-deoxyphosphogalactonate aldolase: CPter91_4965.
Step 4: D-Glyceraldehyde 3-phosphate <=> 3-Phospho-D-glyceroyl phosphate. Reaction R01061 (gap), as in step 6 of reaction sequence 10.
Step 5: 3-Phospho-D-glyceroyl phosphate <=> 3-Phospho-D-glycerate. Reaction R01512 (CPter91_4646), as in step 7 of reaction sequence 10.

Reaction sequence 36
Step 1: GTP <=> (8S)-3',8-Cyclo-7,8-dihydroguanosine 5'-triphosphate. GTP + S-Adenosyl-L-methionine + Reduced acceptor <=> (8S)-3',8-Cyclo-7,8-dihydroguanosine 5'-triphosphate + 5'-Deoxyadenosine + L-Methionine + Acceptor (R09394, EC 4.1.99.22). Catalysed by GTP 3',8-cyclase: moaA (CPter91_1652).
Step 2: (8S)-3',8-Cyclo-7,8-dihydroguanosine 5'-triphosphate <=> Precursor Z. (8S)-3',8-Cyclo-7,8-dihydroguanosine 5'-triphosphate + H2O <=> Precursor Z + Diphosphate (R11372, EC 4.6.1.17). Catalysed by cyclic pyranopterin monophosphate synthase: moaC (CPter91_4653).
Step 3: Precursor Z <=> Molybdopterin. Precursor Z + 2 Thiocarboxy-[sulfur-carrier protein] <=> Molybdopterin + 2 Sulfur-carrier protein (R09395, EC 2.8.1.12). Catalysed by molybdopterin synthase catalytic subunit: CPter91_2956.
Step 4: Molybdopterin <=> Adenylated molybdopterin. ATP + Molybdopterin <=> Diphosphate + Adenylated molybdopterin (R09726, EC 2.7.7.75). Catalysed by molybdopterin adenylyltransferase: CPter91_1593.
Step 5: Adenylated molybdopterin <=> Molybdoenzyme molybdenum cofactor. Adenylated molybdopterin + Molybdate <=> Molybdoenzyme molybdenum cofactor + AMP + H2O (R09735, EC 2.10.1.1). Catalysed by molybdopterin molybdotransferase: CPter91_1650, CPter91_2958.

Reaction sequence 37
Step 1: L-Methionine <=> S-Adenosyl-L-methionine. Orthophosphate + Diphosphate + S-Adenosyl-L-methionine <=> ATP + L-Methionine + H2O (R00177, EC 2.5.1.6). Catalysed by S-adenosylmethionine synthetase: metK (CPter91_5016).
Step 2: S-Adenosyl-L-methionine <=> S-Adenosyl-L-homocysteine. S-Adenosyl-L-methionine + DNA cytosine <=> S-Adenosyl-L-homocysteine + 5-Methylcytosine in DNA (R04858, EC 2.1.1.37). Catalysed by DNA (cytosine-5)-methyltransferase 1: dcm (CPter91_1930), dcm (CPter91_5218).
Step 3: S-Adenosyl-L-homocysteine <=> L-Homocysteine. S-Adenosyl-L-homocysteine + H2O <=> Adenosine + L-Homocysteine (R00192, EC 3.13.2.1). Catalysed by adenosylhomocysteinase: ahcY (CPter91_5014).
Step 4: L-Serine + L-Homocysteine <=> L-Cystathionine. L-Serine + L-Homocysteine <=> L-Cystathionine + H2O (R01290, EC 4.2.1.22). Catalysed by cystathionine beta-synthase: CPter91_2008.

Reaction sequence 38
Step 1: IMP <=> N6-(1,2-Dicarboxyethyl)-AMP. GTP + IMP + L-Aspartate <=> GDP + Orthophosphate + N6-(1,2-Dicarboxyethyl)-AMP (R01135, EC 6.3.4.4). Catalysed by adenylosuccinate synthase: purA (CPter91_2493).
Step 2: N6-(1,2-Dicarboxyethyl)-AMP <=> AMP. N6-(1,2-Dicarboxyethyl)-AMP <=> Fumarate + AMP (R01083, EC 4.3.2.2). Catalysed by adenylosuccinate lyase: purB.
Step 3: AMP <=> ADP. ATP + AMP <=> 2 ADP (R00127, EC 2.7.4.3). Catalysed by adenylate kinase: adk (CPter91_3854).
Step 4: ADP <=> ATP. ATP + NDP <=> ADP + Nucleoside triphosphate (R00331, EC 2.7.4.6). Catalysed by nucleoside-diphosphate kinase: CPter91_2478.

Reaction sequence 39
Step 1: D-Ribulose 5-phosphate <=> D-Arabinose 5-phosphate. D-Arabinose 5-phosphate <=> D-Ribulose 5-phosphate (R01530, EC 5.3.1.13). Catalysed by arabinose-5-phosphate isomerase: CPter91_0547.
Step 2: D-Arabinose 5-phosphate <=> 3-Deoxy-D-manno-octulosonate 8-phosphate. 3-Deoxy-D-manno-octulosonate 8-phosphate + Orthophosphate <=> Phosphoenolpyruvate + D-Arabinose 5-phosphate + H2O (R03254, EC 2.5.1.55). Catalysed by 2-dehydro-3-deoxyphosphooctonate aldolase (KDO 8-P synthase): kdsA (CPter91_3791).
Step 3: 3-Deoxy-D-manno-octulosonate 8-phosphate <=> 3-Deoxy-D-manno-octulosonate. 3-Deoxy-D-manno-octulosonate 8-phosphate + H2O <=> 3-Deoxy-D-manno-octulosonate + Orthophosphate (R03350, EC 3.1.3.45). Catalysed by 3-deoxy-D-manno-octulosonate 8-phosphate phosphatase (KDO 8-P phosphatase): CPter91_0546.
Step 4: 3-Deoxy-D-manno-octulosonate <=> CMP-3-deoxy-D-manno-octulosonate. CTP + 3-Deoxy-D-manno-octulosonate <=> Diphosphate + CMP-3-deoxy-D-manno-octulosonate (R03351, EC 2.7.7.38). Catalysed by 3-deoxy-manno-octulosonate cytidylyltransferase (CMP-KDO synthetase): kdsB (CPter91_3855).

Reaction sequence 40
Step 1: beta-D-Glucose 6-phosphate <=> D-Glucono-1,5-lactone 6-phosphate. Reaction R02736 (zwf), as in step 1 of reaction sequence 6.
Step 2: D-Glucono-1,5-lactone 6-phosphate <=> 6-Phospho-D-gluconate. Reaction R02035 (CPter91_1044), as in step 2 of reaction sequence 6.
Step 3: 6-Phospho-D-gluconate <=> 2-Dehydro-3-deoxy-6-phospho-D-gluconate. 6-Phospho-D-gluconate <=> 2-Dehydro-3-deoxy-6-phospho-D-gluconate + H2O (R02036, EC 4.2.1.12). Catalysed by phosphogluconate dehydratase: edd (CPter91_3520).
Step 4: 2-Dehydro-3-deoxy-6-phospho-D-gluconate <=> D-Glyceraldehyde 3-phosphate + Pyruvate (R05605, EC 4.1.2.14). Catalysed by 2-dehydro-3-deoxyphosphogluconate aldolase / (4S)-4-hydroxy-2-oxoglutarate aldolase: eda (CPter91_3519).

Reaction sequence 41
Step 1: Glycine + Lipoylprotein <=> [Protein]-S8-aminomethyldihydrolipoyllysine + CO2 (R03425, EC 1.4.4.2). Catalysed by glycine cleavage system P protein (glycine dehydrogenase): gcvP (CPter91_2615).
Step 2: [Protein]-S8-aminomethyldihydrolipoyllysine + Tetrahydrofolate <=> Dihydrolipoylprotein + 5,10-Methylenetetrahydrofolate + Ammonia (R04125, EC 2.1.2.10). Catalysed by glycine cleavage system T protein (aminomethyltransferase): gcvT (CPter91_2616).
Step 3: Dihydrolipoylprotein <=> Lipoylprotein. Dihydrolipoylprotein + NAD+ <=> Lipoylprotein + NADH + H+ (R03815, EC 1.8.1.4). Catalysed by dihydrolipoyl dehydrogenase: lpdA.
Step 4: From the substrate of step 2: Glycine + Tetrahydrofolate <=> Ammonia + 5,10-Methylenetetrahydrofolate. Glycine + Tetrahydrofolate + NAD+ <=> 5,10-Methylenetetrahydrofolate + Ammonia + CO2 + NADH + H+ (R01221, EC 1.4.1.27). Catalysed by glycine cleavage system P protein (glycine dehydrogenase): gcvP; dihydrolipoyl dehydrogenase: lpdA; glycine cleavage system T protein (aminomethyltransferase): gcvT; glycine cleavage system H protein: gcvH (CPter91_2614).

Reaction sequence 42
Step 1: Catechol <=> cis,cis-Muconate. Catechol + Oxygen <=> cis,cis-Muconate (R00817, EC 1.13.11.1). Catalysed by catechol 1,2-dioxygenase: catA (CPter91_0143).
Step 2: cis,cis-Muconate <=> (S)-5-Oxo-2,5-dihydrofuran-2-acetate (R06989, EC 5.5.1.1). Catalysed by muconate cycloisomerase: CPter91_0141.
Step 3: (S)-5-Oxo-2,5-dihydrofuran-2-acetate <=> 2-Oxo-2,3-dihydrofuran-5-acetate (R06990, EC 5.3.3.4). Catalysed by muconolactone D-isomerase: catC (CPter91_0142).
Step 4: 2-Oxo-2,3-dihydrofuran-5-acetate <=> 3-Oxoadipate. 2-Oxo-2,3-dihydrofuran-5-acetate + H2O <=> 3-Oxoadipate (R02991, EC 3.1.1.24). Catalysed by 3-oxoadipate enol-lactonase: pcaD (CPter91_0144), CPter91_0703.

Reaction sequence 43
Step 1: 3-Methyl-2-oxobutanoic acid + Acetyl-CoA <=> alpha-Isopropylmalate. alpha-Isopropylmalate + CoA <=> Acetyl-CoA + 3-Methyl-2-oxobutanoic acid + H2O (R01213, EC 2.3.3.13). Catalysed by 2-isopropylmalate synthase: leuA (CPter91_1995), leuA (CPter91_3769).
Step 2: alpha-Isopropylmalate => (2R,3S)-3-Isopropylmalate. alpha-Isopropylmalate <=> 2-Isopropylmaleate + H2O (R03968, EC 4.2.1.33). Catalysed by 3-isopropylmalate/(R)-2-methylmalate dehydratase large subunit: leuC (CPter91_2431), leuC (CPter91_2821); 3-isopropylmalate/(R)-2-methylmalate dehydratase small subunit: leuD (CPter91_2433), leuD (CPter91_2820). Then: (2R,3S)-3-Isopropylmalate <=> 2-Isopropylmaleate + H2O (R04001, EC 4.2.1.33). Catalysed by 3-isopropylmalate/(R)-2-methylmalate dehydratase large subunit: leuC; 3-isopropylmalate/(R)-2-methylmalate dehydratase small subunit: leuD.
Step 3: (2R,3S)-3-Isopropylmalate <=> 4-Methyl-2-oxopentanoate. (2R,3S)-3-Isopropylmalate + NAD+ <=> (2S)-2-Isopropyl-3-oxosuccinate + NADH + H+ (R04426, EC 1.1.1.85). Catalysed by 3-isopropylmalate dehydrogenase: leuB (CPter91_2434). Then: 4-Methyl-2-oxopentanoate + CO2 <=> (2S)-2-Isopropyl-3-oxosuccinate (R01652). Non-enzymatic.

Reaction sequence 44 (genes listed for only part of it)
Step 1: Acetyl-CoA <=> Malonyl-CoA. ATP + Acetyl-CoA + HCO3- <=> ADP + Orthophosphate + Malonyl-CoA (R00742, EC 6.4.1.2). Catalysed by acetyl-CoA carboxylase, biotin carboxylase subunit: accC (CPter91_0901); acetyl-CoA carboxylase carboxyl transferase subunit alpha: accA (CPter91_3048); acetyl-CoA carboxylase carboxyl transferase subunit beta: accD (CPter91_2441); acetyl-CoA carboxylase biotin carboxyl carrier protein: accB (CPter91_0903).
Step 2: Malonyl-CoA <=> Malonyl-[acyl-carrier protein]. Malonyl-CoA + Acyl-carrier protein <=> CoA + Malonyl-[acyl-carrier protein] (R01626, EC 2.3.1.39). Catalysed by [acyl-carrier-protein] S-malonyltransferase: fabD (CPter91_1666), CPter91_2206.
Step 3: From the substrate of step 1: Acetyl-CoA <=> Acetyl-[acyl-carrier protein]. Reaction R01624. No gene is listed for this step.
Step 4: Acetyl-[acyl-carrier protein] + Malonyl-[acyl-carrier protein] <=> Acetoacetyl-[acp]. Reaction R04355 (CPter91_2465, fabF, CPter91_2468, CPter91_2985), as in step 1 of reaction sequence 1.
  Alternative to steps 3-4: Acetyl-CoA + Malonyl-[acyl-carrier protein] <=> Acetoacetyl-[acp]. Acetyl-CoA + Malonyl-[acyl-carrier protein] <=> Acetoacetyl-[acp] + CoA + CO2 (R10707, EC 2.3.1.180). Catalysed by 3-oxoacyl-[acyl-carrier-protein] synthase III: fabH (CPter91_1665).

Reaction sequence 45
Step 1: Octanoyl-[acp] <=> [Lipoyl-carrier protein E2]-N6-octanoyl-L-lysine. Octanoyl-[acp] + Lipoyl-carrier protein E2 <=> [Lipoyl-carrier protein E2]-N6-octanoyl-L-lysine + Acyl-carrier protein (R12427, EC 2.3.1.181). Catalysed by lipoyl(octanoyl) transferase: lipB (CPter91_5228).
Step 2: [Lipoyl-carrier protein E2]-N6-octanoyl-L-lysine <=> Enzyme N6-(dihydrolipoyl)lysine. [Lipoyl-carrier protein E2]-N6-octanoyl-L-lysine + [Fe-S] cluster scaffold protein carrying a [4Fe-4S]2+ cluster + 2 S-Adenosyl-L-methionine + 2 Reduced [2Fe-2S] ferredoxin + 8 H+ <=> Enzyme N6-(dihydrolipoyl)lysine + [Fe-S] cluster scaffold protein + 2 Hydrogen sulfide + 4 Fe2+ + 2 L-Methionine + 2 5'-Deoxyadenosine + 2 Oxidized [2Fe-2S] ferredoxin (R12423, EC 2.8.1.8). Catalysed by lipoyl synthase: lipA (CPter91_5227).
Step 3: From the substrate of step 1: Octanoyl-[acp] <=> [Glycine cleavage system H]-N6-octanoyl-L-lysine. Octanoyl-[acp] + Glycine cleavage system H <=> [Glycine cleavage system H]-N6-octanoyl-L-lysine + Acyl-carrier protein (R12428, EC 2.3.1.181). Catalysed by lipoyl(octanoyl) transferase: lipB.
Step 4: [Glycine cleavage system H]-N6-octanoyl-L-lysine <=> Dihydrolipoylprotein. [Glycine cleavage system H]-N6-octanoyl-L-lysine + [Fe-S] cluster scaffold protein carrying a [4Fe-4S]2+ cluster + 2 S-Adenosyl-L-methionine + 2 Reduced [2Fe-2S] ferredoxin + 8 H+ <=> Dihydrolipoylprotein + [Fe-S] cluster scaffold protein + 2 Hydrogen sulfide + 4 Fe2+ + 2 L-Methionine + 2 5'-Deoxyadenosine + 2 Oxidized [2Fe-2S] ferredoxin (R12424, EC 2.8.1.8). Catalysed by lipoyl synthase: lipA.

Reaction sequence 46
Step 1: Hydroxyproline <=> cis-4-Hydroxy-D-proline (R03296, EC 5.1.1.8). Catalysed by 4-hydroxyproline epimerase: CPter91_0669.
Step 2: cis-4-Hydroxy-D-proline <=> 1-Pyrroline-4-hydroxy-2-carboxylate. cis-4-Hydroxy-D-proline + Acceptor <=> 1-Pyrroline-4-hydroxy-2-carboxylate + Reduced acceptor (R11428, EC 1.5.99.-). Catalysed by D-hydroxyproline dehydrogenase subunit beta: CPter91_0670; D-hydroxyproline dehydrogenase subunit alpha: CPter91_0672; D-hydroxyproline dehydrogenase subunit gamma: CPter91_0671.
Step 3: 1-Pyrroline-4-hydroxy-2-carboxylate <=> 2,5-Dioxopentanoate. 1-Pyrroline-4-hydroxy-2-carboxylate + H2O <=> 2,5-Dioxopentanoate + Ammonia (R02280, EC 3.5.4.22). Catalysed by 1-pyrroline-4-hydroxy-2-carboxylate deaminase: CPter91_0675.
Step 4: 2,5-Dioxopentanoate <=> 2-Oxoglutarate. 2,5-Dioxopentanoate + NADP+ + H2O <=> 2-Oxoglutarate + NADPH + H+ (R00264, EC 1.2.1.26, 1.2.1.3). Catalysed by aldehyde dehydrogenase (NAD+): CPter91_0027, CPter91_0400; 2,5-dioxopentanoate dehydrogenase: CPter91_0249, CPter91_0677, CPter91_2592, CPter91_3722.

Reaction sequence 47
Step 1: GMP <=> Guanosine. GMP + H2O <=> Guanosine + Orthophosphate (R01227, EC 3.1.3.5). Catalysed by 5'-nucleotidase: CPter91_0991, CPter91_5084; 5'/3'-nucleotidase: surE.
Step 2: Guanosine <=> Guanine. Guanosine + Orthophosphate <=> Guanine + alpha-D-Ribose 1-phosphate (R02147, EC 2.4.2.1). Catalysed by purine-nucleoside/S-methyl-5'-thioadenosine phosphorylase / adenosine deaminase: CPter91_2315; purine/pyrimidine-nucleoside phosphorylase: CPter91_1245.
Step 3: Guanine <=> Xanthine. Guanine + H2O <=> Xanthine + Ammonia (R01676, EC 3.5.4.3). Catalysed by guanine deaminase: guaD (CPter91_5153).
Step 4: Xanthine <=> Urate. Reaction R02103 (xdhA, xdhB), as in step 7 of reaction sequence 26.

Reaction sequence 48
Step 1: 3-Phospho-D-glycerate <=> 3-Phosphonooxypyruvate. 3-Phospho-D-glycerate + NAD+ <=> 3-Phosphonooxypyruvate + NADH + H+ (R01513, EC 1.1.1.95). Catalysed by D-3-phosphoglycerate dehydrogenase / 2-oxoglutarate reductase: CPter91_0426, CPter91_5509.
Step 2: 3-Phosphonooxypyruvate <=> O-Phospho-L-serine. O-Phospho-L-serine + 2-Oxoglutarate <=> 3-Phosphonooxypyruvate + L-Glutamate (R04173, EC 2.6.1.52). Catalysed by phosphoserine aminotransferase: serC (CPter91_4601).
Step 3: O-Phospho-L-serine <=> L-Serine. O-Phospho-L-serine + H2O <=> L-Serine + Orthophosphate (R00582, EC 3.1.3.3). Catalysed by phosphoserine phosphatase: serB (CPter91_2327).

Reaction sequence 49
Step 1: Chorismate <=> Prephenate (R01715, EC 5.4.99.5). Catalysed by chorismate mutase: CPter91_3104; chorismate mutase / prephenate dehydratase: pheA (CPter91_4600).
Step 2: Prephenate <=> Phenylpyruvate. Prephenate <=> Phenylpyruvate + H2O + CO2 (R01373, EC 4.2.1.51, 4.2.1.91). Catalysed by cyclohexadienyl dehydratase: pheC (CPter91_5456); chorismate mutase / prephenate dehydratase: pheA.
Step 3: Phenylpyruvate <=> L-Phenylalanine. L-Phenylalanine + 2-Oxoglutarate <=> Phenylpyruvate + L-Glutamate (R00694, EC 2.6.1.1, 2.6.1.57, 2.6.1.9). Catalysed by aspartate aminotransferase: CPter91_0437; histidinol-phosphate aminotransferase: hisC; aromatic-amino-acid transaminase: CPter91_1378.

Reaction sequence 50
Step 1: L-Glutamate <=> L-Glutamyl 5-phosphate. ATP + L-Glutamate <=> ADP + L-Glutamyl 5-phosphate (R00239, EC 2.7.2.11). Catalysed by glutamate 5-kinase: proB (CPter91_4858).
Step 2: L-Glutamyl 5-phosphate <=> L-Glutamate 5-semialdehyde. L-Glutamate 5-semialdehyde + Orthophosphate + NADP+ <=> L-Glutamyl 5-phosphate + NADPH + H+ (R03313, EC 1.2.1.41). Catalysed by glutamate-5-semialdehyde dehydrogenase: proA (CPter91_4825).
Step 3: L-Glutamate 5-semialdehyde <=> (S)-1-Pyrroline-5-carboxylate. L-Glutamate 5-semialdehyde <=> (S)-1-Pyrroline-5-carboxylate + H2O (R03314). Non-enzymatic.
Step 4: (S)-1-Pyrroline-5-carboxylate <=> L-Proline. L-Proline + NADP+ <=> (S)-1-Pyrroline-5-carboxylate + NADPH + H+ (R01251, EC 1.5.1.2). Catalysed by pyrroline-5-carboxylate reductase: proC (CPter91_0877).

Reaction sequence 51
Step 1: alpha-D-Glucose <=> alpha-D-Glucose 6-phosphate. Reaction R01786 (glk), as in step 1 of reaction sequence 10.
Step 2: alpha-D-Glucose 6-phosphate <=> D-Glucose 1-phosphate. D-Glucose 1-phosphate <=> alpha-D-Glucose 6-phosphate (R00959, EC 5.4.2.2). Catalysed by phosphoglucomutase: pgm (CPter91_2223); phosphomannomutase / phosphoglucomutase: CPter91_0953, CPter91_1880.
Step 3: D-Glucose 1-phosphate <=> UDP-glucose. UTP + D-Glucose 1-phosphate <=> Diphosphate + UDP-glucose (R00289, EC 2.7.7.9). Catalysed by UTP--glucose-1-phosphate uridylyltransferase: galU (CPter91_3736); UTP---glucose-1-phosphate uridylyltransferase: CPter91_1878.

Reaction sequence 52
Step 1: Choline <=> Betaine aldehyde. Choline + Acceptor <=> Betaine aldehyde + Reduced acceptor (R01025, EC 1.1.99.1). Catalysed by choline dehydrogenase: betA (CPter91_3936).
Step 2: Betaine aldehyde <=> Betaine. Betaine aldehyde + NAD+ + H2O <=> Betaine + NADH + 2 H+ (R02565, EC 1.2.1.8). Catalysed by betaine-aldehyde dehydrogenase: betB (CPter91_3937). Alternatively: Betaine aldehyde + NADP+ + H2O <=> Betaine + NADPH + 2 H+ (R02566, EC 1.2.1.8). Catalysed by betaine-aldehyde dehydrogenase: betB.

Reaction sequence 53
Step 1: Phosphatidate <=> CDP-diacylglycerol. CTP + Phosphatidate <=> Diphosphate + CDP-diacylglycerol (R01799, EC 2.7.7.41). Catalysed by phosphatidate cytidylyltransferase: CPter91_3097, CPter91_3689.
Step 2: CDP-diacylglycerol <=> Phosphatidylserine. CDP-diacylglycerol + L-Serine <=> CMP + Phosphatidylserine (R01800, EC 2.7.8.8). Catalysed by CDP-diacylglycerol---serine O-phosphatidyltransferase: pssA (CPter91_1952), pssA (CPter91_3771).
Step 3: Phosphatidylserine <=> Phosphatidylethanolamine. Phosphatidylserine <=> Phosphatidylethanolamine + CO2 (R02055, EC 4.1.1.65). Catalysed by phosphatidylserine decarboxylase: CPter91_3772.

Reaction sequence 54
Step 1: Carbamoyl phosphate + L-Ornithine <=> L-Citrulline. Carbamoyl phosphate + L-Ornithine <=> Orthophosphate + L-Citrulline (R01398, EC 2.1.3.3). Catalysed by ornithine carbamoyltransferase: argF (CPter91_1248).
Step 2: L-Citrulline + L-Aspartate <=> N-(L-Arginino)succinate. ATP + L-Citrulline + L-Aspartate <=> AMP + Diphosphate + N-(L-Arginino)succinate (R01954, EC 6.3.4.5). Catalysed by argininosuccinate synthase: argG (CPter91_1246).
Step 3: N-(L-Arginino)succinate <=> L-Arginine + Fumarate. N-(L-Arginino)succinate <=> Fumarate + L-Arginine (R01086, EC 4.3.2.1). Catalysed by argininosuccinate lyase: argH (CPter91_1615).

Name of this pathway: Metabolic pathways - Collimonas pratensis
KEGG pathway cpra01100
